Phosphatidylcholine Biosynthesis PC(18:3(6Z,9Z,12Z)/18:3(9Z,12Z,15Z)) (SMP0014486, PW015357)

Organism: Homo sapiens
Category: Metabolite Pathway / Metabolic

Description:
Phosphatidylcholines (PC) are a class of phospholipids that incorporate a phosphocholine headgroup into a diacylglycerol backbone. They are the most abundant phospholipid in eukaryotic cell membranes and has both structural and signalling roles. In eukaryotes, there exist two phosphatidylcholine biosynthesis pathways: the Kennedy pathway and the methylation pathway. The Kennedy pathway begins with the direct phosphorylation of free choline into phosphocholine followed by conversion into CDP-choline and subsequently phosphatidylcholine. It is the major synthesis route in animals. The methylation pathway involves the 3 successive methylations of phosphatidylethanolamine to form phosphatidylcholine. The first reaction of the Kennedy pathway involves the cytosol-localized enzyme choline/ethanolamine kinase catalyzing the conversion of choline into phosphocholine. Second, choline-phosphate cytidylyltransferase, localized to the endoplasmic reticulum membrane, catalyzes the conversion of phosphocholine to CDP-choline. Last, choline/ethanolaminephosphotransferase catalyzes phosphatidylcholine biosynthesis from CDP-choline. It requires either magnesium or manganese ions as cofactors. A parallel Kennedy pathway forms phosphatidylethanolamine from ethanolamine - the only difference being a different enzyme, ethanolamine-phosphate cytidylyltransferase, catalyzing the second step. Phosphatidylethanolamine is also synthesized from phosphatidylserine in the mitochondrial membrane by phosphatidylserine decarboxylase. Phosphatidylethanolamine funnels into the methylation pathway in which phosphatidylethanolamine N-methyltransferase (PEMT) then catalyzes three sequential N-methylation steps to convert phosphatidylethanolamine to phosphatidylcholine. PEMT uses S-adenosyl-L-methionine as a methyl donor.

Proteins:
Phosphatidylethanolamine N-methyltransferase (PEMT, Q9UBM1); Phosphatidylserine decarboxylase proenzyme (PISD, Q9UG56); Ethanolamine-phosphate cytidylyltransferase (PCYT2, Q99447); Choline/ethanolaminephosphotransferase 1 (CEPT1, Q9Y6K0); Choline kinase alpha (CHKA, P35790); Choline-phosphate cytidylyltransferase A (PCYT1A, P49585)

Metabolites:
Adenosine diphosphate; Adenosine triphosphate; CDP-Choline; CDP-Ethanolamine; Carbon dioxide; Choline; Cytidine monophosphate; Cytidine triphosphate; DG(18:3(6Z,9Z,12Z)/18:3(9Z,12Z,15Z)/0:0); Ethanolamine; Hydrogen Ion; O-Phosphoethanolamine; PC(18:3(6Z,9Z,12Z)/18:3(9Z,12Z,15Z)); PE(18:3(6Z,9Z,12Z)/18:3(9Z,12Z,15Z)); PE-NMe(18:3(6Z,9Z,12Z)/18:3(9Z,12Z,15Z)); PE-NMe2(18:3(6Z,9Z,12Z)/18:3(9Z,12Z,15Z)); PS(18:3(6Z,9Z,12Z)/18:3(9Z,12Z,15Z)); Phosphorylcholine; Pyrophosphate; S-Adenosylhomocysteine; S-Adenosylmethionine

Reactions and transport:
1. PS(18:3(6Z,9Z,12Z)/18:3(9Z,12Z,15Z)) => PE(18:3(6Z,9Z,12Z)/18:3(9Z,12Z,15Z)) + Carbon dioxide; catalyst: Phosphatidylserine decarboxylase proenzyme (PISD)
2. PE(18:3(6Z,9Z,12Z)/18:3(9Z,12Z,15Z)) + S-Adenosylmethionine => S-Adenosylhomocysteine + PE-NMe(18:3(6Z,9Z,12Z)/18:3(9Z,12Z,15Z)); catalyst: Phosphatidylethanolamine N-methyltransferase (PEMT)
3. PE-NMe(18:3(6Z,9Z,12Z)/18:3(9Z,12Z,15Z)) + S-Adenosylmethionine => S-Adenosylhomocysteine + PE-NMe2(18:3(6Z,9Z,12Z)/18:3(9Z,12Z,15Z)); catalyst: Phosphatidylethanolamine N-methyltransferase (PEMT); EC 2.1.1.71
4. PE-NMe2(18:3(6Z,9Z,12Z)/18:3(9Z,12Z,15Z)) + S-Adenosylmethionine => S-Adenosylhomocysteine + PC(18:3(6Z,9Z,12Z)/18:3(9Z,12Z,15Z)); catalyst: Phosphatidylethanolamine N-methyltransferase (PEMT); EC 2.1.1.71
5. Ethanolamine + Adenosine triphosphate => Adenosine diphosphate + Hydrogen Ion + O-Phosphoethanolamine; catalyst: Choline kinase alpha (CHKA); EC 2.7.1.82
6. Cytidine triphosphate + O-Phosphoethanolamine => CDP-Ethanolamine + Pyrophosphate; catalyst: Ethanolamine-phosphate cytidylyltransferase (PCYT2); EC 2.7.7.14
7. CDP-Ethanolamine + DG(18:3(6Z,9Z,12Z)/18:3(9Z,12Z,15Z)/0:0) => Cytidine monophosphate + PE(18:3(6Z,9Z,12Z)/18:3(9Z,12Z,15Z)); catalyst: Choline/ethanolaminephosphotransferase 1 (CEPT1)
8. Choline + Adenosine triphosphate => Adenosine diphosphate + Phosphorylcholine; catalyst: Choline kinase alpha (CHKA)
9. Cytidine triphosphate + Phosphorylcholine => CDP-Choline + Pyrophosphate; catalyst: Choline-phosphate cytidylyltransferase A (PCYT1A); EC 2.7.7.15
10. DG(18:3(6Z,9Z,12Z)/18:3(9Z,12Z,15Z)/0:0) + CDP-Choline => Cytidine monophosphate + Hydrogen Ion + PC(18:3(6Z,9Z,12Z)/18:3(9Z,12Z,15Z)); catalyst: Choline/ethanolaminephosphotransferase 1 (CEPT1)

References:
PMID 19915674, PMID 22791820, PMID 10893425, PMID 24387990, PMID 24387991, PMID 7918629, PMID 9083101, PMID 14702039